33029.14 (emmamglass/ProbioticsAndWomensHealth): Thiamine metabolism
Organism: Anaerococcus hydrogenalis
7 reactions and 7 genes.
The model file names no subsystems; reactions are grouped by the subsystem or pathway that their identifiers have in BiGG, VMH, KEGG or MetaCyc, so a group may be only a fragment of its pathway.
Identifiers like bprl:CL2_13270 are KEGG genes, often of other species, which seem to stand in for this genome's matching genes.

- Toxopyrimidine + ATP <=> ADP + H+ + 4-Amino-5-phosphomethyl-2-methylpyrimidine in the cytosol. Hydroxymethylpyrimidine Kinase (Phosphorylating) (EC 2.7.1.49), encoded by bprl:CL2_13270.
- ATP + 4-Amino-5-phosphomethyl-2-methylpyrimidine <=> ADP + 4-Amino-2-methyl-5-diphosphomethylpyrimidine in the cytosol. Hydroxymethylpyrimidine Phosphokinase (EC 2.7.4.7), encoded by bprl:CL2_13270.
- 4-Methyl-5--2-phosphoethyl-thiazole + H+ + 4-Amino-2-methyl-5-diphosphomethylpyrimidine <=> PPi + Thiamine phosphate in the cytosol. Tmp-Ppase (EC 2.5.1.3), encoded by apr:Apre_1628.
- Thiamine phosphate + H2O => Thiamin + Phosphate + H+ in the cytosol. Rxnqt-4191.D (EC 3.1.3.-, 3.1.3.100, 3.1.3.2), encoded by psuu:Psuf_007680 or tmm:Tmari_1725 or apr:Apre_0668.
- ATP + Thiamin <=> AMP + TPP + H+ in the cytosol. Thiamine Pyrophosphokinase (EC 2.7.6.2), encoded by apr:Apre_0410.
- TPP + H2O <=> Phosphate + H+ + Thiamine phosphate in the cytosol. Thiamin Diphosphate Phosphohydrolase (EC 3.6.1.15), encoded by psuu:Psuf_007680 or tmm:Tmari_1725 or apr:Apre_0668.
- 4-Methyl-5--2-hydroxyethyl-thiazole + ATP <=> ADP + H+ + 4-Methyl-5--2-phosphoethyl-thiazole in the cytosol. Hydroxyethylthiazole Kinase (EC 2.7.1.50), encoded by apr:Apre_1629.

Genes: bprl:CL2_13270, psuu:Psuf_007680, tmm:Tmari_1725, apr:Apre_0668, apr:Apre_0410, apr:Apre_1628, apr:Apre_1629